A KEGG organism pathway
Organism: Bacillus haikouensis (Prokaryotes > Bacteria > Bacilli > Bacillus) (part 1 of 7)
Genes are placed on KEGG's reference pathway by orthology. The organism may not use every step.

## Reaction sequence 1
1. Acetyl-[acyl-carrier protein] + Malonyl-[acyl-carrier protein] <=> Acetoacetyl-[acp]. Acetyl-[acyl-carrier protein] + Malonyl-[acyl-carrier protein] <=> Acetoacetyl-[acp] + CO2 + Acyl-carrier protein (R04355, EC 2.3.1.179). Catalysed by 3-oxoacyl-[acyl-carrier-protein] synthase II: fabF (KJK41_07610).
2. Acetoacetyl-[acp] <=> (3R)-3-Hydroxybutanoyl-[acyl-carrier protein]. (3R)-3-Hydroxybutanoyl-[acyl-carrier protein] + NADP+ <=> Acetoacetyl-[acp] + NADPH + H+ (R04533, EC 1.1.1.100). Catalysed by 3-oxoacyl-[acyl-carrier protein] reductase: KJK41_04065, KJK41_05615, fabG (KJK41_07360), fabG (KJK41_09060), KJK41_09565, KJK41_13635.
3. (3R)-3-Hydroxybutanoyl-[acyl-carrier protein] <=> But-2-enoyl-[acyl-carrier protein]. (3R)-3-Hydroxybutanoyl-[acyl-carrier protein] <=> But-2-enoyl-[acyl-carrier protein] + H2O (R04428, EC 4.2.1.59). Catalysed by 3-hydroxyacyl-[acyl-carrier-protein] dehydratase: fabZ (KJK41_20675).
4. But-2-enoyl-[acyl-carrier protein] <=> Butyryl-[acp]. Butyryl-[acp] + NAD+ <=> But-2-enoyl-[acyl-carrier protein] + NADH + H+ (R04429, EC 1.3.1.9). Catalysed by enoyl-[acyl-carrier protein] reductase I: fabI (KJK41_07765); enoyl-[acyl-carrier protein] reductase II: KJK41_02270. Alternatively: Butyryl-[acp] + NADP+ <=> But-2-enoyl-[acyl-carrier protein] + NADPH + H+ (R04430, EC 1.3.1.10, 1.3.1.104). Catalysed by enoyl-[acyl-carrier protein] reductase I: fabI; enoyl-[acyl-carrier protein] reductase III: fabL (KJK41_06355).
5. Butyryl-[acp] + Malonyl-[acyl-carrier protein] <=> 3-Oxohexanoyl-[acp]. Butyryl-[acp] + Malonyl-[acyl-carrier protein] <=> 3-Oxohexanoyl-[acp] + CO2 + Acyl-carrier protein (R04952, EC 2.3.1.179). Catalysed by 3-oxoacyl-[acyl-carrier-protein] synthase II: fabF.
6. 3-Oxohexanoyl-[acp] <=> (3R)-3-Hydroxyhexanoyl-[acyl-carrier protein]. (3R)-3-Hydroxyhexanoyl-[acyl-carrier protein] + NADP+ <=> 3-Oxohexanoyl-[acp] + NADPH + H+ (R04953, EC 1.1.1.100). Catalysed by 3-oxoacyl-[acyl-carrier protein] reductase: KJK41_04065, KJK41_05615, fabG, KJK41_09565, KJK41_13635.
7. (3R)-3-Hydroxyhexanoyl-[acyl-carrier protein] <=> trans-Hex-2-enoyl-[acp]. (3R)-3-Hydroxyhexanoyl-[acyl-carrier protein] <=> trans-Hex-2-enoyl-[acp] + H2O (R04954, EC 4.2.1.59). Catalysed by 3-hydroxyacyl-[acyl-carrier-protein] dehydratase: fabZ.
8. trans-Hex-2-enoyl-[acp] <=> Hexanoyl-[acp]. Hexanoyl-[acp] + NAD+ <=> trans-Hex-2-enoyl-[acp] + NADH + H+ (R04955, EC 1.3.1.9). Catalysed by enoyl-[acyl-carrier protein] reductase I: fabI; enoyl-[acyl-carrier protein] reductase II: KJK41_02270. Alternatively: Hexanoyl-[acp] + NADP+ <=> trans-Hex-2-enoyl-[acp] + NADPH + H+ (R04956, EC 1.3.1.10, 1.3.1.104). Catalysed by enoyl-[acyl-carrier protein] reductase I: fabI; enoyl-[acyl-carrier protein] reductase III: fabL.
9. Hexanoyl-[acp] + Malonyl-[acyl-carrier protein] <=> 3-Oxooctanoyl-[acp]. Hexanoyl-[acp] + Malonyl-[acyl-carrier protein] <=> 3-Oxooctanoyl-[acp] + CO2 + Acyl-carrier protein (R04957, EC 2.3.1.179). Catalysed by 3-oxoacyl-[acyl-carrier-protein] synthase II: fabF.
10. 3-Oxooctanoyl-[acp] <=> (3R)-3-Hydroxyoctanoyl-[acyl-carrier protein]. (3R)-3-Hydroxyoctanoyl-[acyl-carrier protein] + NADP+ <=> 3-Oxooctanoyl-[acp] + NADPH + H+ (R04536, EC 1.1.1.100). Catalysed by 3-oxoacyl-[acyl-carrier protein] reductase: KJK41_04065, KJK41_05615, fabG, KJK41_09565, KJK41_13635.
11. (3R)-3-Hydroxyoctanoyl-[acyl-carrier protein] <=> trans-Oct-2-enoyl-[acp]. (3R)-3-Hydroxyoctanoyl-[acyl-carrier protein] <=> trans-Oct-2-enoyl-[acp] + H2O (R04537, EC 4.2.1.59). Catalysed by 3-hydroxyacyl-[acyl-carrier-protein] dehydratase: fabZ.
12. trans-Oct-2-enoyl-[acp] <=> Octanoyl-[acp]. Octanoyl-[acp] + NAD+ <=> trans-Oct-2-enoyl-[acp] + NADH + H+ (R04958, EC 1.3.1.9). Catalysed by enoyl-[acyl-carrier protein] reductase I: fabI; enoyl-[acyl-carrier protein] reductase II: KJK41_02270. Alternatively: Octanoyl-[acp] + NADP+ <=> trans-Oct-2-enoyl-[acp] + NADPH + H+ (R04959, EC 1.3.1.10, 1.3.1.104). Catalysed by enoyl-[acyl-carrier protein] reductase I: fabI; enoyl-[acyl-carrier protein] reductase III: fabL.
13. Octanoyl-[acp] + Malonyl-[acyl-carrier protein] <=> 3-Oxodecanoyl-[acp]. Octanoyl-[acp] + Malonyl-[acyl-carrier protein] <=> 3-Oxodecanoyl-[acp] + CO2 + Acyl-carrier protein (R04960, EC 2.3.1.179). Catalysed by 3-oxoacyl-[acyl-carrier-protein] synthase II: fabF.
14. 3-Oxodecanoyl-[acp] <=> (3R)-3-Hydroxydecanoyl-[acyl-carrier protein]. (3R)-3-Hydroxydecanoyl-[acyl-carrier protein] + NADP+ <=> 3-Oxodecanoyl-[acp] + NADPH (R04534, EC 1.1.1.100). Catalysed by 3-oxoacyl-[acyl-carrier protein] reductase: KJK41_04065, KJK41_05615, fabG, KJK41_09565, KJK41_13635.
15. (3R)-3-Hydroxydecanoyl-[acyl-carrier protein] <=> trans-Dec-2-enoyl-[acp]. (3R)-3-Hydroxydecanoyl-[acyl-carrier protein] <=> trans-Dec-2-enoyl-[acp] + H2O (R04535, EC 4.2.1.59). Catalysed by 3-hydroxyacyl-[acyl-carrier-protein] dehydratase: fabZ.
16. trans-Dec-2-enoyl-[acp] <=> Decanoyl-[acp]. Decanoyl-[acp] + NAD+ <=> trans-Dec-2-enoyl-[acp] + NADH + H+ (R04961, EC 1.3.1.9). Catalysed by enoyl-[acyl-carrier protein] reductase I: fabI; enoyl-[acyl-carrier protein] reductase II: KJK41_02270. Alternatively: Decanoyl-[acp] + NADP+ <=> trans-Dec-2-enoyl-[acp] + NADPH + H+ (R04962, EC 1.3.1.10, 1.3.1.104). Catalysed by enoyl-[acyl-carrier protein] reductase I: fabI; enoyl-[acyl-carrier protein] reductase III: fabL.
17. Decanoyl-[acp] + Malonyl-[acyl-carrier protein] <=> 3-Oxododecanoyl-[acp]. Decanoyl-[acp] + Malonyl-[acyl-carrier protein] <=> 3-Oxododecanoyl-[acp] + CO2 + Acyl-carrier protein (R04963, EC 2.3.1.179). Catalysed by 3-oxoacyl-[acyl-carrier-protein] synthase II: fabF.
18. 3-Oxododecanoyl-[acp] <=> (3R)-3-Hydroxydodecanoyl-[acyl-carrier protein]. (3R)-3-Hydroxydodecanoyl-[acyl-carrier protein] + NADP+ <=> 3-Oxododecanoyl-[acp] + NADPH + H+ (R04964, EC 1.1.1.100). Catalysed by 3-oxoacyl-[acyl-carrier protein] reductase: KJK41_04065, KJK41_05615, fabG, KJK41_09565, KJK41_13635.
19. (3R)-3-Hydroxydodecanoyl-[acyl-carrier protein] <=> trans-Dodec-2-enoyl-[acp]. (3R)-3-Hydroxydodecanoyl-[acyl-carrier protein] <=> trans-Dodec-2-enoyl-[acp] + H2O (R04965, EC 4.2.1.59). Catalysed by 3-hydroxyacyl-[acyl-carrier-protein] dehydratase: fabZ.
20. trans-Dodec-2-enoyl-[acp] <=> Dodecanoyl-[acyl-carrier protein]. Dodecanoyl-[acyl-carrier protein] + NAD+ <=> trans-Dodec-2-enoyl-[acp] + NADH + H+ (R04724, EC 1.3.1.9). Catalysed by enoyl-[acyl-carrier protein] reductase I: fabI; enoyl-[acyl-carrier protein] reductase II: KJK41_02270. Alternatively: Dodecanoyl-[acyl-carrier protein] + NADP+ <=> trans-Dodec-2-enoyl-[acp] + NADPH + H+ (R04725, EC 1.3.1.10, 1.3.1.104). Catalysed by enoyl-[acyl-carrier protein] reductase I: fabI; enoyl-[acyl-carrier protein] reductase III: fabL.
21. Dodecanoyl-[acyl-carrier protein] + Malonyl-[acyl-carrier protein] <=> 3-Oxotetradecanoyl-[acp]. Dodecanoyl-[acyl-carrier protein] + Malonyl-[acyl-carrier protein] <=> 3-Oxotetradecanoyl-[acp] + CO2 + Acyl-carrier protein (R04726, EC 2.3.1.179). Catalysed by 3-oxoacyl-[acyl-carrier-protein] synthase II: fabF.
22. 3-Oxotetradecanoyl-[acp] <=> (3R)-3-Hydroxytetradecanoyl-[acyl-carrier protein]. (3R)-3-Hydroxytetradecanoyl-[acyl-carrier protein] + NADP+ <=> 3-Oxotetradecanoyl-[acp] + NADPH + H+ (R04566, EC 1.1.1.100). Catalysed by 3-oxoacyl-[acyl-carrier protein] reductase: KJK41_04065, KJK41_05615, fabG, KJK41_09565, KJK41_13635.
23. (3R)-3-Hydroxytetradecanoyl-[acyl-carrier protein] <=> trans-Tetradec-2-enoyl-[acp]. (3R)-3-Hydroxytetradecanoyl-[acyl-carrier protein] <=> trans-Tetradec-2-enoyl-[acp] + H2O (R04568, EC 4.2.1.59). Catalysed by 3-hydroxyacyl-[acyl-carrier-protein] dehydratase: fabZ.
24. trans-Tetradec-2-enoyl-[acp] <=> Tetradecanoyl-[acp]. Tetradecanoyl-[acp] + NAD+ <=> trans-Tetradec-2-enoyl-[acp] + NADH + H+ (R04966, EC 1.3.1.9). Catalysed by enoyl-[acyl-carrier protein] reductase I: fabI; enoyl-[acyl-carrier protein] reductase II: KJK41_02270. Alternatively: Tetradecanoyl-[acp] + NADP+ <=> trans-Tetradec-2-enoyl-[acp] + NADPH + H+ (R04967, EC 1.3.1.10, 1.3.1.104). Catalysed by enoyl-[acyl-carrier protein] reductase I: fabI; enoyl-[acyl-carrier protein] reductase III: fabL.
25. Tetradecanoyl-[acp] + Malonyl-[acyl-carrier protein] <=> 3-Oxohexadecanoyl-[acp]. Tetradecanoyl-[acp] + Malonyl-[acyl-carrier protein] <=> 3-Oxohexadecanoyl-[acp] + CO2 + Acyl-carrier protein (R04968, EC 2.3.1.179). Catalysed by 3-oxoacyl-[acyl-carrier-protein] synthase II: fabF.
26. 3-Oxohexadecanoyl-[acp] <=> (3R)-3-Hydroxypalmitoyl-[acyl-carrier protein]. (3R)-3-Hydroxypalmitoyl-[acyl-carrier protein] + NADP+ <=> 3-Oxohexadecanoyl-[acp] + NADPH + H+ (R04543, EC 1.1.1.100). Catalysed by 3-oxoacyl-[acyl-carrier protein] reductase: KJK41_04065, KJK41_05615, fabG, KJK41_09565, KJK41_13635.
27. (3R)-3-Hydroxypalmitoyl-[acyl-carrier protein] <=> trans-Hexadec-2-enoyl-[acp]. (3R)-3-Hydroxypalmitoyl-[acyl-carrier protein] <=> trans-Hexadec-2-enoyl-[acp] + H2O (R04544, EC 4.2.1.59). Catalysed by 3-hydroxyacyl-[acyl-carrier-protein] dehydratase: fabZ.
28. trans-Hexadec-2-enoyl-[acp] <=> Hexadecanoyl-[acp]. Hexadecanoyl-[acp] + NAD+ <=> trans-Hexadec-2-enoyl-[acp] + NADH + H+ (R04969, EC 1.3.1.9). Catalysed by enoyl-[acyl-carrier protein] reductase I: fabI; enoyl-[acyl-carrier protein] reductase II: KJK41_02270. Alternatively: Hexadecanoyl-[acp] + NADP+ <=> trans-Hexadec-2-enoyl-[acp] + NADPH + H+ (R04970, EC 1.3.1.10, 1.3.1.104). Catalysed by enoyl-[acyl-carrier protein] reductase I: fabI; enoyl-[acyl-carrier protein] reductase III: fabL.

## Reaction sequence 2
1. Palmitoyl-CoA <=> trans-Hexadec-2-enoyl-CoA. Palmitoyl-CoA + FAD <=> trans-Hexadec-2-enoyl-CoA + FADH2 (R01279, EC 1.3.8.7). Catalysed by acyl-CoA dehydrogenase: KJK41_07895.
2. trans-Hexadec-2-enoyl-CoA <=> (S)-3-Hydroxyhexadecanoyl-CoA. (S)-3-Hydroxyhexadecanoyl-CoA <=> trans-Hexadec-2-enoyl-CoA + H2O (R04738, EC 4.2.1.17). Catalysed by enoyl-CoA hydratase: KJK41_02240; enoyl-CoA hydratase: KJK41_16510.
3. (S)-3-Hydroxyhexadecanoyl-CoA <=> 3-Oxopalmitoyl-CoA. (S)-3-Hydroxyhexadecanoyl-CoA + NAD+ <=> 3-Oxopalmitoyl-CoA + NADH + H+ (R04737, EC 1.1.1.35). Catalysed by 3-hydroxyacyl-CoA dehydrogenase: KJK41_18295.
4. 3-Oxopalmitoyl-CoA <=> Tetradecanoyl-CoA + Acetyl-CoA. Tetradecanoyl-CoA + Acetyl-CoA <=> CoA + 3-Oxopalmitoyl-CoA (R03991, EC 2.3.1.16). Catalysed by acetyl-CoA acyltransferase: KJK41_07900, KJK41_18290.
5. Tetradecanoyl-CoA <=> trans-Tetradec-2-enoyl-CoA. Tetradecanoyl-CoA + FAD <=> trans-Tetradec-2-enoyl-CoA + FADH2 (R03990, EC 1.3.8.7). Catalysed by acyl-CoA dehydrogenase: KJK41_07895.
6. trans-Tetradec-2-enoyl-CoA <=> (S)-3-Hydroxytetradecanoyl-CoA. (S)-3-Hydroxytetradecanoyl-CoA <=> trans-Tetradec-2-enoyl-CoA + H2O (R04740, EC 4.2.1.17). Catalysed by enoyl-CoA hydratase: KJK41_02240; enoyl-CoA hydratase: KJK41_16510.
7. (S)-3-Hydroxytetradecanoyl-CoA <=> 3-Oxotetradecanoyl-CoA. (S)-3-Hydroxytetradecanoyl-CoA + NAD+ <=> 3-Oxotetradecanoyl-CoA + NADH (R04739, EC 1.1.1.35). Catalysed by 3-hydroxyacyl-CoA dehydrogenase: KJK41_18295.
8. 3-Oxotetradecanoyl-CoA <=> Lauroyl-CoA + Acetyl-CoA. Lauroyl-CoA + Acetyl-CoA <=> CoA + 3-Oxotetradecanoyl-CoA (R03858, EC 2.3.1.16). Catalysed by acetyl-CoA acyltransferase: KJK41_07900, KJK41_18290.
9. Lauroyl-CoA <=> 2-trans-Dodecenoyl-CoA. Lauroyl-CoA + FAD <=> 2-trans-Dodecenoyl-CoA + FADH2 (R03857, EC 1.3.8.7). Catalysed by acyl-CoA dehydrogenase: KJK41_07895.
10. 2-trans-Dodecenoyl-CoA <=> (S)-3-Hydroxydodecanoyl-CoA. (S)-3-Hydroxydodecanoyl-CoA <=> 2-trans-Dodecenoyl-CoA + H2O (R04170, EC 4.2.1.17). Catalysed by enoyl-CoA hydratase: KJK41_02240; enoyl-CoA hydratase: KJK41_16510.
11. (S)-3-Hydroxydodecanoyl-CoA <=> 3-Oxododecanoyl-CoA. (S)-3-Hydroxydodecanoyl-CoA + NAD+ <=> 3-Oxododecanoyl-CoA + NADH + H+ (R04741, EC 1.1.1.35). Catalysed by 3-hydroxyacyl-CoA dehydrogenase: KJK41_18295.
12. 3-Oxododecanoyl-CoA <=> Decanoyl-CoA + Acetyl-CoA. Decanoyl-CoA + Acetyl-CoA <=> CoA + 3-Oxododecanoyl-CoA (R04742, EC 2.3.1.16). Catalysed by acetyl-CoA acyltransferase: KJK41_07900, KJK41_18290.
13. Decanoyl-CoA <=> trans-Dec-2-enoyl-CoA. Decanoyl-CoA + FAD <=> trans-Dec-2-enoyl-CoA + FADH2 (R04754, EC 1.3.8.7). Catalysed by acyl-CoA dehydrogenase: KJK41_07895.
14. trans-Dec-2-enoyl-CoA <=> (S)-Hydroxydecanoyl-CoA. (S)-Hydroxydecanoyl-CoA <=> trans-Dec-2-enoyl-CoA + H2O (R04744, EC 4.2.1.17). Catalysed by enoyl-CoA hydratase: KJK41_02240; enoyl-CoA hydratase: KJK41_16510.
15. (S)-Hydroxydecanoyl-CoA <=> 3-Oxodecanoyl-CoA. (S)-Hydroxydecanoyl-CoA + NAD+ <=> 3-Oxodecanoyl-CoA + NADH + H+ (R04743, EC 1.1.1.35). Catalysed by 3-hydroxyacyl-CoA dehydrogenase: KJK41_18295.
16. 3-Oxodecanoyl-CoA <=> Octanoyl-CoA + Acetyl-CoA. Octanoyl-CoA + Acetyl-CoA <=> CoA + 3-Oxodecanoyl-CoA (R03778, EC 2.3.1.16). Catalysed by acetyl-CoA acyltransferase: KJK41_07900, KJK41_18290.
17. Octanoyl-CoA <=> trans-Oct-2-enoyl-CoA. Octanoyl-CoA + FAD <=> trans-Oct-2-enoyl-CoA + FADH2 (R03777, EC 1.3.8.7). Catalysed by acyl-CoA dehydrogenase: KJK41_07895.
18. trans-Oct-2-enoyl-CoA <=> (S)-3-Hydroxyoctanoyl-CoA. (S)-3-Hydroxyoctanoyl-CoA <=> trans-Oct-2-enoyl-CoA + H2O (R04746, EC 4.2.1.17). Catalysed by enoyl-CoA hydratase: KJK41_02240; enoyl-CoA hydratase: KJK41_16510.
19. (S)-3-Hydroxyoctanoyl-CoA <=> 3-Oxooctanoyl-CoA. (S)-3-Hydroxyoctanoyl-CoA + NAD+ <=> 3-Oxooctanoyl-CoA + NADH + H+ (R04745, EC 1.1.1.35). Catalysed by 3-hydroxyacyl-CoA dehydrogenase: KJK41_18295.
20. 3-Oxooctanoyl-CoA <=> Hexanoyl-CoA + Acetyl-CoA. Hexanoyl-CoA + Acetyl-CoA <=> CoA + 3-Oxooctanoyl-CoA (R04747, EC 2.3.1.16). Catalysed by acetyl-CoA acyltransferase: KJK41_07900, KJK41_18290.
21. Hexanoyl-CoA <=> trans-Hex-2-enoyl-CoA. Hexanoyl-CoA + FAD <=> trans-Hex-2-enoyl-CoA + FADH2 (R04751, EC 1.3.8.1, 1.3.8.7). Catalysed by butyryl-CoA dehydrogenase: KJK41_20975; acyl-CoA dehydrogenase: KJK41_07895.
22. trans-Hex-2-enoyl-CoA <=> (S)-Hydroxyhexanoyl-CoA. (S)-Hydroxyhexanoyl-CoA <=> trans-Hex-2-enoyl-CoA + H2O (R04749, EC 4.2.1.17). Catalysed by enoyl-CoA hydratase: KJK41_02240.
23. (S)-Hydroxyhexanoyl-CoA <=> 3-Oxohexanoyl-CoA. (S)-Hydroxyhexanoyl-CoA + NAD+ <=> 3-Oxohexanoyl-CoA + NADH + H+ (R04748, EC 1.1.1.35). Catalysed by 3-hydroxyacyl-CoA dehydrogenase: KJK41_18295.
24. 3-Oxohexanoyl-CoA <=> Butanoyl-CoA + Acetyl-CoA. Acetyl-CoA + Butanoyl-CoA <=> CoA + 3-Oxohexanoyl-CoA (R01177, EC 2.3.1.16, 2.3.1.9). Catalysed by acetyl-CoA C-acetyltransferase: KJK41_07365, KJK41_14715, KJK41_20990; acetyl-CoA acyltransferase: KJK41_07900, KJK41_18290.
25. Butanoyl-CoA <=> Crotonoyl-CoA. Butanoyl-CoA + FAD <=> FADH2 + Crotonoyl-CoA (R01175, EC 1.3.8.1, 1.3.8.7). Catalysed by butyryl-CoA dehydrogenase: KJK41_20975; acyl-CoA dehydrogenase: KJK41_07895.
26. Crotonoyl-CoA <=> (S)-3-Hydroxybutanoyl-CoA. (S)-3-Hydroxybutanoyl-CoA <=> Crotonoyl-CoA + H2O (R03026, EC 4.2.1.150, 4.2.1.17). Catalysed by enoyl-CoA hydratase: KJK41_02240; short-chain-enoyl-CoA hydratase: KJK41_07250; enoyl-CoA hydratase: KJK41_16510.
27. (S)-3-Hydroxybutanoyl-CoA <=> Acetoacetyl-CoA. (S)-3-Hydroxybutanoyl-CoA + NAD+ <=> Acetoacetyl-CoA + NADH + H+ (R01975, EC 1.1.1.35). Catalysed by 3-hydroxyacyl-CoA dehydrogenase: KJK41_18295.
28. Acetoacetyl-CoA <=> Acetyl-CoA. 2 Acetyl-CoA <=> CoA + Acetoacetyl-CoA (R00238, EC 2.3.1.16, 2.3.1.9). Catalysed by acetyl-CoA C-acetyltransferase: KJK41_07365, KJK41_14715, KJK41_20990; acetyl-CoA acyltransferase: KJK41_07900, KJK41_18290.

## Reaction sequence 3
1. Acetyl-CoA + Oxaloacetate <=> Citrate. Citrate + CoA <=> Acetyl-CoA + H2O + Oxaloacetate (R00351, EC 2.3.3.1, 2.3.3.5). Catalysed by citrate synthase: citZ (KJK41_16755).
2. Citrate <=> Isocitrate. Citrate <=> cis-Aconitate + H2O (R01325, EC 4.2.1.3). Catalysed by aconitate hydratase: acnA (KJK41_11045). Then: Isocitrate <=> cis-Aconitate + H2O (R01900, EC 4.2.1.3). Catalysed by aconitate hydratase: acnA. Alternatively: Citrate <=> Isocitrate (R01324, EC 4.2.1.3). Catalysed by aconitate hydratase: acnA.
3. Isocitrate <=> 2-Oxoglutarate. Isocitrate + NADP+ <=> Oxalosuccinate + NADPH + H+ (R01899, EC 1.1.1.42). Catalysed by isocitrate dehydrogenase: icd (KJK41_16750). Then: Oxalosuccinate <=> 2-Oxoglutarate + CO2 (R00268, EC 1.1.1.42). Catalysed by isocitrate dehydrogenase: icd. Alternatively: Isocitrate + NADP+ <=> 2-Oxoglutarate + CO2 + NADPH + H+ (R00267, EC 1.1.1.42). Catalysed by isocitrate dehydrogenase: icd.
4. 2-Oxoglutarate + Enzyme N6-(lipoyl)lysine => [Dihydrolipoyllysine-residue succinyltransferase] S-succinyldihydrolipoyllysine. 2-Oxoglutarate + Thiamin diphosphate <=> 3-Carboxy-1-hydroxypropyl-ThPP + CO2 (R00621, EC 1.2.4.2). Catalysed by 2-oxoglutarate dehydrogenase E1 component: KJK41_13250. Then: 3-Carboxy-1-hydroxypropyl-ThPP + Enzyme N6-(lipoyl)lysine <=> [Dihydrolipoyllysine-residue succinyltransferase] S-succinyldihydrolipoyllysine + Thiamin diphosphate (R03316, EC 1.2.4.2). Catalysed by 2-oxoglutarate dehydrogenase E1 component: KJK41_13250. Alternatively: 2-Oxoglutarate + Enzyme N6-(lipoyl)lysine <=> [Dihydrolipoyllysine-residue succinyltransferase] S-succinyldihydrolipoyllysine + CO2 (R01700, EC 1.2.4.2). Catalysed by 2-oxoglutarate dehydrogenase E1 component: KJK41_13250.
5. [Dihydrolipoyllysine-residue succinyltransferase] S-succinyldihydrolipoyllysine => Succinyl-CoA + Enzyme N6-(dihydrolipoyl)lysine. Succinyl-CoA + Enzyme N6-(dihydrolipoyl)lysine <=> CoA + [Dihydrolipoyllysine-residue succinyltransferase] S-succinyldihydrolipoyllysine (R02570, EC 2.3.1.61). Catalysed by 2-oxoglutarate dehydrogenase E2 component (dihydrolipoamide succinyltransferase): odhB (KJK41_13245).
6. Enzyme N6-(dihydrolipoyl)lysine <=> Enzyme N6-(lipoyl)lysine. Enzyme N6-(dihydrolipoyl)lysine + NAD+ <=> Enzyme N6-(lipoyl)lysine + NADH + H+ (R07618, EC 1.8.1.4). Catalysed by dihydrolipoyl dehydrogenase: lpdA (KJK41_02320), lpdA (KJK41_08415), lpdA (KJK41_14910).
* Alternative to steps 4-5: 2-Oxoglutarate <=> Succinyl-CoA. 2 Reduced ferredoxin + Succinyl-CoA + CO2 + 2 H+ <=> 2 Oxidized ferredoxin + 2-Oxoglutarate + CoA (R01197, EC 1.2.7.11, 1.2.7.3). Catalysed by 2-oxoglutarate/2-oxoacid ferredoxin oxidoreductase subunit alpha: KJK41_09620; 2-oxoglutarate/2-oxoacid ferredoxin oxidoreductase subunit beta: KJK41_09625.
7. Succinyl-CoA <=> Succinate. ATP + Succinate + CoA <=> ADP + Orthophosphate + Succinyl-CoA (R00405, EC 6.2.1.5). Catalysed by succinyl-CoA synthetase alpha subunit: sucD (KJK41_09155); succinyl-CoA synthetase beta subunit: sucC (KJK41_09150).
8. Succinate <=> Fumarate. Quinone + Succinate <=> Hydroquinone + Fumarate (R02164, EC 1.3.5.1). Catalysed by succinate dehydrogenase flavoprotein subunit: sdhA (KJK41_16470); succinate dehydrogenase iron-sulfur subunit: sdhB (KJK41_16465); succinate dehydrogenase cytochrome b subunit: KJK41_16475.
9. Fumarate <=> (S)-Malate. (S)-Malate <=> Fumarate + H2O (R01082, EC 4.2.1.2). Catalysed by fumarate hydratase, class I: KJK41_03185; fumarate hydratase, class II: fumC (KJK41_06955).
10. (S)-Malate <=> Oxaloacetate. (S)-Malate + NAD+ <=> Oxaloacetate + NADH + H+ (R00342, EC 1.1.1.37). Catalysed by malate dehydrogenase: mdh (KJK41_16745). Alternatively: (S)-Malate + Quinone <=> Oxaloacetate + Hydroquinone (R00361, EC 1.1.5.4). Catalysed by malate dehydrogenase (quinone): KJK41_21585.

## Reaction sequence 4 (genes listed for only part of it)
1. GTP <=> Formamidopyrimidine nucleoside triphosphate. GTP + H2O <=> Formamidopyrimidine nucleoside triphosphate (R00428, EC 3.5.4.16). Catalysed by GTP cyclohydrolase IA: folE (KJK41_14325).
2. Formamidopyrimidine nucleoside triphosphate <=> 2,5-Diaminopyrimidine nucleoside triphosphate. Formamidopyrimidine nucleoside triphosphate + H2O <=> 2,5-Diaminopyrimidine nucleoside triphosphate + Formate (R05046, EC 3.5.4.16). Catalysed by GTP cyclohydrolase IA: folE.
3. 2,5-Diaminopyrimidine nucleoside triphosphate <=> 2,5-Diamino-6-(5'-triphosphoryl-3',4'-trihydroxy-2'-oxopentyl)-amino-4-oxopyrimidine (R05048, EC 3.5.4.16). Catalysed by GTP cyclohydrolase IA: folE.
4. 2,5-Diamino-6-(5'-triphosphoryl-3',4'-trihydroxy-2'-oxopentyl)-amino-4-oxopyrimidine <=> 7,8-Dihydroneopterin 3'-triphosphate. 7,8-Dihydroneopterin 3'-triphosphate + H2O <=> 2,5-Diamino-6-(5'-triphosphoryl-3',4'-trihydroxy-2'-oxopentyl)-amino-4-oxopyrimidine (R04639, EC 3.5.4.16). Catalysed by GTP cyclohydrolase IA: folE.
5. 7,8-Dihydroneopterin 3'-triphosphate <=> Dihydroneopterin phosphate. Reaction R04638. No gene is listed for this step.
6. Dihydroneopterin phosphate <=> 7,8-Dihydroneopterin. Reaction R04621. No gene is listed for this step.
* Alternative to steps 5-6: 7,8-Dihydroneopterin 3'-triphosphate <=> 7,8-Dihydroneopterin. 7,8-Dihydroneopterin 3'-triphosphate + 3 H2O <=> 7,8-Dihydroneopterin + 3 Orthophosphate (R04620, EC 3.1.3.1). Catalysed by alkaline phosphatase: KJK41_18405, KJK41_20615; alkaline phosphatase D: KJK41_03920.
7. 7,8-Dihydroneopterin <=> 6-(Hydroxymethyl)-7,8-dihydropterin. 7,8-Dihydroneopterin <=> Glycolaldehyde + 6-(Hydroxymethyl)-7,8-dihydropterin (R03504, EC 4.1.2.25). Catalysed by 7,8-dihydroneopterin aldolase/epimerase/oxygenase: folB (KJK41_00480).
8. 6-(Hydroxymethyl)-7,8-dihydropterin <=> 6-Hydroxymethyl-7,8-dihydropterin diphosphate. ATP + 6-(Hydroxymethyl)-7,8-dihydropterin <=> AMP + 6-Hydroxymethyl-7,8-dihydropterin diphosphate (R03503, EC 2.7.6.3). Catalysed by 2-amino-4-hydroxy-6-hydroxymethyldihydropteridine diphosphokinase: folK (KJK41_00485).
9. From the product of step 7: 6-(Hydroxymethyl)-7,8-dihydropterin <=> Dihydropteroate. 6-(Hydroxymethyl)-7,8-dihydropterin + 4-Aminobenzoate <=> Dihydropteroate + H2O (R03066, EC 2.5.1.15). Catalysed by dihydropteroate synthase: folP (KJK41_00475).
10. From the product of step 8: 6-Hydroxymethyl-7,8-dihydropterin diphosphate <=> Dihydropteroate. 6-Hydroxymethyl-7,8-dihydropterin diphosphate + 4-Aminobenzoate <=> Diphosphate + Dihydropteroate (R03067, EC 2.5.1.15). Catalysed by dihydropteroate synthase: folP.
11. Dihydropteroate <=> Dihydrofolate. ATP + Dihydropteroate + L-Glutamate <=> ADP + Orthophosphate + Dihydrofolate (R02237, EC 6.3.2.12, 6.3.2.17). Catalysed by dihydrofolate synthase / folylpolyglutamate synthase: KJK41_16300.
12. Dihydrofolate <=> Tetrahydrofolate. Tetrahydrofolate + NAD+ <=> Dihydrofolate + NADH + H+ (R00936, EC 1.5.1.3). Catalysed by dihydrofolate reductase: KJK41_13830. Alternatively: Tetrahydrofolate + NADP+ <=> Dihydrofolate + NADPH + H+ (R00939, EC 1.5.1.3). Catalysed by dihydrofolate reductase: KJK41_13830.

## Reaction sequence 5
1. beta-D-Glucose 6-phosphate <=> D-Glucono-1,5-lactone 6-phosphate. beta-D-Glucose 6-phosphate + NADP+ <=> D-Glucono-1,5-lactone 6-phosphate + NADPH + H+ (R02736, EC 1.1.1.363, 1.1.1.49). Catalysed by glucose-6-phosphate 1-dehydrogenase: KJK41_14805. Alternatively: beta-D-Glucose 6-phosphate + NAD+ <=> D-Glucono-1,5-lactone 6-phosphate + NADH + H+ (R10907, EC 1.1.1.363). Catalysed by glucose-6-phosphate 1-dehydrogenase: KJK41_14805.
2. D-Glucono-1,5-lactone 6-phosphate <=> 6-Phospho-D-gluconate. D-Glucono-1,5-lactone 6-phosphate + H2O <=> 6-Phospho-D-gluconate (R02035, EC 3.1.1.31). Catalysed by 6-phosphogluconolactonase: KJK41_03475.
3. 6-Phospho-D-gluconate <=> D-Ribulose 5-phosphate. 6-Phospho-D-gluconate + NADP+ <=> D-Ribulose 5-phosphate + CO2 + NADPH + H+ (R01528, EC 1.1.1.44). Catalysed by 6-phosphogluconate dehydrogenase: gndA (KJK41_07905), gndA (KJK41_14810). Alternatively: 6-Phospho-D-gluconate + NAD+ <=> D-Ribulose 5-phosphate + CO2 + NADH + H+ (R10221, EC 1.1.1.343). Catalysed by 6-phosphogluconate dehydrogenase: gndA.
4. D-Ribulose 5-phosphate <=> D-Xylulose 5-phosphate (R01529, EC 5.1.3.1). Catalysed by ribulose-phosphate 3-epimerase: KJK41_09000.
5. From the product of step 3: D-Ribulose 5-phosphate <=> D-Ribose 5-phosphate. D-Ribose 5-phosphate <=> D-Ribulose 5-phosphate (R01056, EC 5.3.1.6). Catalysed by ribose 5-phosphate isomerase B: rpiB (KJK41_20855).
6. D-Ribose 5-phosphate + D-Xylulose 5-phosphate <=> Sedoheptulose 7-phosphate + D-Glyceraldehyde 3-phosphate. Sedoheptulose 7-phosphate + D-Glyceraldehyde 3-phosphate <=> D-Ribose 5-phosphate + D-Xylulose 5-phosphate (R01641, EC 2.2.1.1). Catalysed by transketolase: tkt (KJK41_09950).
7. Sedoheptulose 7-phosphate + D-Glyceraldehyde 3-phosphate <=> D-Erythrose 4-phosphate + D-Fructose 6-phosphate (R08575, EC 2.2.1.2). Catalysed by transaldolase: fsa (KJK41_20930).
8. D-Erythrose 4-phosphate + D-Xylulose 5-phosphate <=> D-Fructose 6-phosphate + D-Glyceraldehyde 3-phosphate. D-Fructose 6-phosphate + D-Glyceraldehyde 3-phosphate <=> D-Erythrose 4-phosphate + D-Xylulose 5-phosphate (R01067, EC 2.2.1.1). Catalysed by transketolase: tkt.
9. D-Fructose 6-phosphate <=> alpha-D-Glucose 6-phosphate. alpha-D-Glucose 6-phosphate <=> D-Fructose 6-phosphate (R13199, EC 5.3.1.9). Catalysed by glucose-6-phosphate isomerase: KJK41_17765.
10. alpha-D-Glucose 6-phosphate <=> beta-D-Glucose 6-phosphate (R02739, EC 5.3.1.9). Catalysed by glucose-6-phosphate isomerase: KJK41_17765.

## Reaction sequence 6
1. Pyruvate <=> (S)-2-Acetolactate. (S)-2-Acetolactate + CO2 <=> 2 Pyruvate (R00226, EC 2.2.1.6). Catalysed by acetolactate synthase I/II/III large subunit: ilvB (KJK41_02360); acetolactate synthase I/III small subunit: ilvN (KJK41_02365).
2. (S)-2-Acetolactate <=> 3-Hydroxy-3-methyl-2-oxobutanoic acid (R05071, EC 1.1.1.86). Catalysed by ketol-acid reductoisomerase: ilvC (KJK41_02370).
3. 3-Hydroxy-3-methyl-2-oxobutanoic acid => (R)-2,3-Dihydroxy-3-methylbutanoate. (R)-2,3-Dihydroxy-3-methylbutanoate + NADP+ <=> 3-Hydroxy-3-methyl-2-oxobutanoic acid + NADPH + H+ (R04440, EC 1.1.1.86). Catalysed by ketol-acid reductoisomerase: ilvC.
* Alternative to steps 2-3: (S)-2-Acetolactate => (R)-2,3-Dihydroxy-3-methylbutanoate. (R)-2,3-Dihydroxy-3-methylbutanoate + NADP+ <=> (S)-2-Acetolactate + NADPH + H+ (R04439, EC 1.1.1.86). Catalysed by ketol-acid reductoisomerase: ilvC.
4. (R)-2,3-Dihydroxy-3-methylbutanoate <=> 3-Methyl-2-oxobutanoic acid. (R)-2,3-Dihydroxy-3-methylbutanoate <=> 3-Methyl-2-oxobutanoic acid + H2O (R04441, EC 4.2.1.9). Catalysed by dihydroxy-acid dehydratase: ilvD (KJK41_02355).
5. 3-Methyl-2-oxobutanoic acid <=> L-Valine. L-Valine + 2-Oxoglutarate <=> 3-Methyl-2-oxobutanoic acid + L-Glutamate (R01214, EC 2.6.1.42). Catalysed by branched-chain amino acid aminotransferase: ilvE (KJK41_02350).
6. New starting compound: 2-Oxobutanoate <=> (S)-2-Aceto-2-hydroxybutanoate. Pyruvate + 2-Oxobutanoate <=> (S)-2-Aceto-2-hydroxybutanoate + CO2 (R08648, EC 2.2.1.6). Catalysed by acetolactate synthase I/II/III large subunit: ilvB; acetolactate synthase I/III small subunit: ilvN.
7. (S)-2-Aceto-2-hydroxybutanoate <=> (R)-3-Hydroxy-3-methyl-2-oxopentanoate (R05069, EC 1.1.1.86). Catalysed by ketol-acid reductoisomerase: ilvC.
8. (R)-3-Hydroxy-3-methyl-2-oxopentanoate => (R)-2,3-Dihydroxy-3-methylpentanoate. (R)-2,3-Dihydroxy-3-methylpentanoate + NADP+ <=> (R)-3-Hydroxy-3-methyl-2-oxopentanoate + NADPH + H+ (R05068, EC 1.1.1.86). Catalysed by ketol-acid reductoisomerase: ilvC.
9. (R)-2,3-Dihydroxy-3-methylpentanoate <=> (S)-3-Methyl-2-oxopentanoic acid. (R)-2,3-Dihydroxy-3-methylpentanoate <=> (S)-3-Methyl-2-oxopentanoic acid + H2O (R05070, EC 4.2.1.9). Catalysed by dihydroxy-acid dehydratase: ilvD.
10. (S)-3-Methyl-2-oxopentanoic acid <=> L-Isoleucine. L-Isoleucine + 2-Oxoglutarate <=> (S)-3-Methyl-2-oxopentanoic acid + L-Glutamate (R02199, EC 2.6.1.42). Catalysed by branched-chain amino acid aminotransferase: ilvE.

## Reaction sequence 7
1. 5-Phospho-alpha-D-ribose 1-diphosphate + L-Glutamine <=> 5-Phosphoribosylamine. 5-Phosphoribosylamine + Diphosphate + L-Glutamate <=> L-Glutamine + 5-Phospho-alpha-D-ribose 1-diphosphate + H2O (R01072, EC 2.4.2.14). Catalysed by amidophosphoribosyltransferase: KJK41_01765.
2. 5-Phosphoribosylamine <=> 5'-Phosphoribosylglycinamide. ATP + 5-Phosphoribosylamine + Glycine <=> ADP + Orthophosphate + 5'-Phosphoribosylglycinamide (R04144, EC 6.3.4.13). Catalysed by phosphoribosylamine---glycine ligase: purD (KJK41_01785).
3. 5'-Phosphoribosylglycinamide <=> 5'-Phosphoribosyl-N-formylglycinamide. 10-Formyltetrahydrofolate + 5'-Phosphoribosylglycinamide <=> Tetrahydrofolate + 5'-Phosphoribosyl-N-formylglycinamide (R04325, EC 2.1.2.2). Catalysed by phosphoribosylglycinamide formyltransferase 1: purN (KJK41_01775).
4. 5'-Phosphoribosyl-N-formylglycinamide <=> 2-(Formamido)-N1-(5'-phosphoribosyl)acetamidine. ATP + 5'-Phosphoribosyl-N-formylglycinamide + L-Glutamine + H2O <=> ADP + Orthophosphate + 2-(Formamido)-N1-(5'-phosphoribosyl)acetamidine + L-Glutamate (R04463, EC 6.3.5.3). Catalysed by phosphoribosylformylglycinamidine synthase subunit PurS: purS (KJK41_01750); phosphoribosylformylglycinamidine synthase subunit PurQ / glutaminase: purQ (KJK41_01755); phosphoribosylformylglycinamidine synthase subunit PurL: purL (KJK41_01760).
5. 2-(Formamido)-N1-(5'-phosphoribosyl)acetamidine <=> Aminoimidazole ribotide. ATP + 2-(Formamido)-N1-(5'-phosphoribosyl)acetamidine <=> ADP + Orthophosphate + Aminoimidazole ribotide (R04208, EC 6.3.3.1). Catalysed by phosphoribosylformylglycinamidine cyclo-ligase: purM (KJK41_01770).
6. Aminoimidazole ribotide <=> 5-Carboxyamino-1-(5-phospho-D-ribosyl)imidazole. ATP + Aminoimidazole ribotide + HCO3- <=> ADP + Orthophosphate + 5-Carboxyamino-1-(5-phospho-D-ribosyl)imidazole (R07404, EC 6.3.4.18). Catalysed by 5-(carboxyamino)imidazole ribonucleotide synthase: purK (KJK41_01735).
7. 5-Carboxyamino-1-(5-phospho-D-ribosyl)imidazole <=> 1-(5-Phospho-D-ribosyl)-5-amino-4-imidazolecarboxylate (R07405, EC 5.4.99.18). Catalysed by 5-(carboxyamino)imidazole ribonucleotide mutase: purE (KJK41_01730).
8. 1-(5-Phospho-D-ribosyl)-5-amino-4-imidazolecarboxylate <=> 1-(5'-Phosphoribosyl)-5-amino-4-(N-succinocarboxamide)-imidazole. ATP + 1-(5-Phospho-D-ribosyl)-5-amino-4-imidazolecarboxylate + L-Aspartate <=> ADP + Orthophosphate + 1-(5'-Phosphoribosyl)-5-amino-4-(N-succinocarboxamide)-imidazole (R04591, EC 6.3.2.6). Catalysed by phosphoribosylaminoimidazole-succinocarboxamide synthase: KJK41_01745.
9. 1-(5'-Phosphoribosyl)-5-amino-4-(N-succinocarboxamide)-imidazole <=> 1-(5'-Phosphoribosyl)-5-amino-4-imidazolecarboxamide. 1-(5'-Phosphoribosyl)-5-amino-4-(N-succinocarboxamide)-imidazole <=> Fumarate + 1-(5'-Phosphoribosyl)-5-amino-4-imidazolecarboxamide (R04559, EC 4.3.2.2). Catalysed by adenylosuccinate lyase: purB (KJK41_01740).
10. 1-(5'-Phosphoribosyl)-5-amino-4-imidazolecarboxamide <=> 1-(5'-Phosphoribosyl)-5-formamido-4-imidazolecarboxamide. 10-Formyltetrahydrofolate + 1-(5'-Phosphoribosyl)-5-amino-4-imidazolecarboxamide <=> Tetrahydrofolate + 1-(5'-Phosphoribosyl)-5-formamido-4-imidazolecarboxamide (R04560, EC 2.1.2.3). Catalysed by phosphoribosylaminoimidazolecarboxamide formyltransferase / IMP cyclohydrolase: purH (KJK41_01780).
11. 1-(5'-Phosphoribosyl)-5-formamido-4-imidazolecarboxamide <=> IMP. IMP + H2O <=> 1-(5'-Phosphoribosyl)-5-formamido-4-imidazolecarboxamide (R01127, EC 3.5.4.10). Catalysed by phosphoribosylaminoimidazolecarboxamide formyltransferase / IMP cyclohydrolase: purH.

## Reaction sequence 8
1. alpha-D-Glucose <=> alpha-D-Glucose 6-phosphate. ATP + alpha-D-Glucose <=> ADP + alpha-D-Glucose 6-phosphate (R01786, EC 2.7.1.2). Catalysed by glucokinase: KJK41_15235.
2. alpha-D-Glucose 6-phosphate <=> D-Fructose 6-phosphate. Reaction R13199 (KJK41_17765), as in step 9 of reaction sequence 5.

The pathway described above: Metabolic pathways - Bacillus haikouensis
KEGG pathway bhai01100
Class: Pathway map
